A KEGG organism pathway
Organism: Pedobacter mucosus (Prokaryotes > Bacteria > Bacteroidota > Pedobacter)
Derived from the reference map by orthology, which does not show that the pathway is active here.

Reaction sequence 1:
Step 1: Pyruvate => (S)-2-Acetolactate. (S)-2-Acetolactate + CO2 <=> 2 Pyruvate (R00226, EC 2.2.1.6). Catalysed by acetolactate synthase I/II/III large subunit: ilvB (LOK61_12790); acetolactate synthase I/III small subunit: ilvN (LOK61_12795).
Step 2: (S)-2-Acetolactate <=> 3-Hydroxy-3-methyl-2-oxobutanoic acid (R05071, EC 1.1.1.86). Catalysed by ketol-acid reductoisomerase: ilvC (LOK61_12805).
Step 3: 3-Hydroxy-3-methyl-2-oxobutanoic acid => (R)-2,3-Dihydroxy-3-methylbutanoate. (R)-2,3-Dihydroxy-3-methylbutanoate + NADP+ <=> 3-Hydroxy-3-methyl-2-oxobutanoic acid + NADPH + H+ (R04440, EC 1.1.1.86). Catalysed by ketol-acid reductoisomerase: ilvC.
* Alternative to steps 2-3: (S)-2-Acetolactate => (R)-2,3-Dihydroxy-3-methylbutanoate. (R)-2,3-Dihydroxy-3-methylbutanoate + NADP+ <=> (S)-2-Acetolactate + NADPH + H+ (R04439, EC 1.1.1.86). Catalysed by ketol-acid reductoisomerase: ilvC.
Step 4: (R)-2,3-Dihydroxy-3-methylbutanoate => 3-Methyl-2-oxobutanoic acid. (R)-2,3-Dihydroxy-3-methylbutanoate <=> 3-Methyl-2-oxobutanoic acid + H2O (R04441, EC 4.2.1.9). Catalysed by dihydroxy-acid dehydratase: ilvD (LOK61_12780).
Step 5: 3-Methyl-2-oxobutanoic acid <=> L-Valine. L-Valine + 2-Oxoglutarate <=> 3-Methyl-2-oxobutanoic acid + L-Glutamate (R01214, EC 2.6.1.42). Catalysed by branched-chain amino acid aminotransferase: ilvE (LOK61_12775), LOK61_18725.
Step 6: New starting compound: 2-Oxobutanoate => (S)-2-Aceto-2-hydroxybutanoate. Pyruvate + 2-Oxobutanoate <=> (S)-2-Aceto-2-hydroxybutanoate + CO2 (R08648, EC 2.2.1.6). Catalysed by acetolactate synthase I/II/III large subunit: ilvB; acetolactate synthase I/III small subunit: ilvN.
Step 7: (S)-2-Aceto-2-hydroxybutanoate <=> (R)-3-Hydroxy-3-methyl-2-oxopentanoate (R05069, EC 1.1.1.86). Catalysed by ketol-acid reductoisomerase: ilvC.
Step 8: (R)-3-Hydroxy-3-methyl-2-oxopentanoate => (R)-2,3-Dihydroxy-3-methylpentanoate. (R)-2,3-Dihydroxy-3-methylpentanoate + NADP+ <=> (R)-3-Hydroxy-3-methyl-2-oxopentanoate + NADPH + H+ (R05068, EC 1.1.1.86). Catalysed by ketol-acid reductoisomerase: ilvC.
Step 9: (R)-2,3-Dihydroxy-3-methylpentanoate => (S)-3-Methyl-2-oxopentanoic acid. (R)-2,3-Dihydroxy-3-methylpentanoate <=> (S)-3-Methyl-2-oxopentanoic acid + H2O (R05070, EC 4.2.1.9). Catalysed by dihydroxy-acid dehydratase: ilvD.
Step 10: (S)-3-Methyl-2-oxopentanoic acid <=> L-Isoleucine. L-Isoleucine + 2-Oxoglutarate <=> (S)-3-Methyl-2-oxopentanoic acid + L-Glutamate (R02199, EC 2.6.1.42). Catalysed by branched-chain amino acid aminotransferase: ilvE, LOK61_18725.

Reaction sequence 2:
Step 1: 5-Phospho-alpha-D-ribose 1-diphosphate => 1-(5-Phospho-D-ribosyl)-ATP. 1-(5-Phospho-D-ribosyl)-ATP + Diphosphate <=> ATP + 5-Phospho-alpha-D-ribose 1-diphosphate (R01071, EC 2.4.2.17). Catalysed by ATP phosphoribosyltransferase: hisG (LOK61_03590).
Step 2: 1-(5-Phospho-D-ribosyl)-ATP => Phosphoribosyl-AMP. 1-(5-Phospho-D-ribosyl)-ATP + H2O <=> Phosphoribosyl-AMP + Diphosphate (R04035, EC 3.6.1.31). Catalysed by phosphoribosyl-AMP cyclohydrolase / phosphoribosyl-ATP pyrophosphohydrolase: hisIE (LOK61_03550).
Step 3: Phosphoribosyl-AMP => 5-(5-Phospho-D-ribosylaminoformimino)-1-(5-phosphoribosyl)-imidazole-4-carboxamide. Phosphoribosyl-AMP + H2O <=> 5-(5-Phospho-D-ribosylaminoformimino)-1-(5-phosphoribosyl)-imidazole-4-carboxamide (R04037, EC 3.5.4.19). Catalysed by phosphoribosyl-AMP cyclohydrolase / phosphoribosyl-ATP pyrophosphohydrolase: hisIE.
Step 4: 5-(5-Phospho-D-ribosylaminoformimino)-1-(5-phosphoribosyl)-imidazole-4-carboxamide <=> N-(5'-Phospho-D-1'-ribulosylformimino)-5-amino-1-(5''-phospho-D-ribosyl)-4-imidazolecarboxamide (R04640, EC 5.3.1.16). Catalysed by phosphoribosylformimino-5-aminoimidazole carboxamide ribotide isomerase: hisA (LOK61_03565).
Step 5: N-(5'-Phospho-D-1'-ribulosylformimino)-5-amino-1-(5''-phospho-D-ribosyl)-4-imidazolecarboxamide => D-erythro-1-(Imidazol-4-yl)glycerol 3-phosphate. N-(5'-Phospho-D-1'-ribulosylformimino)-5-amino-1-(5''-phospho-D-ribosyl)-4-imidazolecarboxamide + L-Glutamine <=> D-erythro-1-(Imidazol-4-yl)glycerol 3-phosphate + 1-(5'-Phosphoribosyl)-5-amino-4-imidazolecarboxamide + L-Glutamate (R04558, EC 4.3.2.10). Catalysed by imidazole glycerol-phosphate synthase subunit HisF: hisF (LOK61_03555); imidazole glycerol-phosphate synthase subunit HisH: hisH (LOK61_03570).
Step 6: D-erythro-1-(Imidazol-4-yl)glycerol 3-phosphate => 3-(Imidazol-4-yl)-2-oxopropyl phosphate. D-erythro-1-(Imidazol-4-yl)glycerol 3-phosphate <=> 3-(Imidazol-4-yl)-2-oxopropyl phosphate + H2O (R03457, EC 4.2.1.19). Catalysed by imidazoleglycerol-phosphate dehydratase / histidinol-phosphatase: hisB (LOK61_03575).
Step 7: 3-(Imidazol-4-yl)-2-oxopropyl phosphate => L-Histidinol phosphate. L-Histidinol phosphate + 2-Oxoglutarate <=> 3-(Imidazol-4-yl)-2-oxopropyl phosphate + L-Glutamate (R03243, EC 2.6.1.9). Catalysed by histidinol-phosphate aminotransferase: hisC (LOK61_03580).
Step 8: L-Histidinol phosphate => L-Histidinol. L-Histidinol phosphate + H2O <=> L-Histidinol + Orthophosphate (R03013, EC 3.1.3.15). Catalysed by imidazoleglycerol-phosphate dehydratase / histidinol-phosphatase: hisB.
Step 9: L-Histidinol => L-Histidinal. L-Histidinol + NAD+ <=> L-Histidinal + NADH + H+ (R03012, EC 1.1.1.23). Catalysed by histidinol dehydrogenase: hisD (LOK61_03585).
Step 10: L-Histidinal => L-Histidine. L-Histidinal + H2O + NAD+ <=> L-Histidine + NADH + H+ (R01163, EC 1.1.1.23). Catalysed by histidinol dehydrogenase: hisD.

Reaction sequence 3:
Step 1: Chorismate => Anthranilate. Chorismate + Ammonia <=> Anthranilate + Pyruvate + H2O (R00985, EC 4.1.3.27). Catalysed by anthranilate synthase component I: LOK61_18945; anthranilate synthase component II: LOK61_18950. Alternatively: Chorismate + L-Glutamine <=> Anthranilate + Pyruvate + L-Glutamate (R00986, EC 4.1.3.27). Catalysed by anthranilate synthase component I: LOK61_18945; anthranilate synthase component II: LOK61_18950.
Step 2: Anthranilate => N-(5-Phospho-D-ribosyl)anthranilate. N-(5-Phospho-D-ribosyl)anthranilate + Diphosphate <=> Anthranilate + 5-Phospho-alpha-D-ribose 1-diphosphate (R01073, EC 2.4.2.18). Catalysed by anthranilate phosphoribosyltransferase: trpD (LOK61_08210).
Step 3: N-(5-Phospho-D-ribosyl)anthranilate <=> 1-(2-Carboxyphenylamino)-1-deoxy-D-ribulose 5-phosphate (R03509, EC 5.3.1.24). Catalysed by phosphoribosylanthranilate isomerase: LOK61_08205.
Step 4: 1-(2-Carboxyphenylamino)-1-deoxy-D-ribulose 5-phosphate => Indoleglycerol phosphate. 1-(2-Carboxyphenylamino)-1-deoxy-D-ribulose 5-phosphate <=> Indoleglycerol phosphate + CO2 + H2O (R03508, EC 4.1.1.48). Catalysed by indole-3-glycerol phosphate synthase: trpC (LOK61_18955).
Step 5: Indoleglycerol phosphate => L-Tryptophan. L-Serine + Indoleglycerol phosphate <=> L-Tryptophan + D-Glyceraldehyde 3-phosphate + H2O (R02722, EC 4.2.1.20). Catalysed by tryptophan synthase alpha chain: trpA (LOK61_08195); tryptophan synthase beta chain: trpB (LOK61_08200).

Reaction sequence 4:
Step 1: Glycerone phosphate <=> D-Glyceraldehyde 3-phosphate. D-Glyceraldehyde 3-phosphate <=> Glycerone phosphate (R01015, EC 5.3.1.1). Catalysed by triosephosphate isomerase (TIM): tpiA (LOK61_05105).
Step 2: D-Glyceraldehyde 3-phosphate <=> 3-Phospho-D-glyceroyl phosphate. D-Glyceraldehyde 3-phosphate + Orthophosphate + NAD+ <=> 3-Phospho-D-glyceroyl phosphate + NADH + H+ (R01061, EC 1.2.1.12). Catalysed by glyceraldehyde 3-phosphate dehydrogenase (phosphorylating): gap (LOK61_01250), gap (LOK61_01465).
Step 3: 3-Phospho-D-glyceroyl phosphate <=> 3-Phospho-D-glycerate. ATP + 3-Phospho-D-glycerate <=> ADP + 3-Phospho-D-glyceroyl phosphate (R01512, EC 2.7.2.3). Catalysed by phosphoglycerate kinase: LOK61_01260.
Step 4: 3-Phospho-D-glycerate <=> 2-Phospho-D-glycerate. 2-Phospho-D-glycerate <=> 3-Phospho-D-glycerate (R01518, EC 5.4.2.12). Catalysed by 2,3-bisphosphoglycerate-independent phosphoglycerate mutase: gpmI (LOK61_11800).
Step 5: 2-Phospho-D-glycerate <=> Phosphoenolpyruvate. 2-Phospho-D-glycerate <=> Phosphoenolpyruvate + H2O (R00658, EC 4.2.1.11). Catalysed by enolase 1/2/3: eno (LOK61_12470).
Step 6: Phosphoenolpyruvate => Pyruvate. ATP + Pyruvate <=> ADP + Phosphoenolpyruvate (R00200, EC 2.7.1.40). Catalysed by pyruvate kinase: pyk (LOK61_19145).

Reaction sequence 5:
Step 1: L-Aspartate => 4-Phospho-L-aspartate. ATP + L-Aspartate <=> ADP + 4-Phospho-L-aspartate (R00480, EC 2.7.2.4). Catalysed by aspartate kinase: LOK61_05825, LOK61_08440; bifunctional aspartokinase / homoserine dehydrogenase 1: thrA (LOK61_19760).
Step 2: 4-Phospho-L-aspartate => L-Aspartate 4-semialdehyde. L-Aspartate 4-semialdehyde + Orthophosphate + NADP+ <=> 4-Phospho-L-aspartate + NADPH + H+ (R02291, EC 1.2.1.11). Catalysed by aspartate-semialdehyde dehydrogenase: LOK61_12445.
Step 3: L-Aspartate 4-semialdehyde => L-Homoserine. L-Homoserine + NAD+ <=> L-Aspartate 4-semialdehyde + NADH + H+ (R01773, EC 1.1.1.3). Catalysed by homoserine dehydrogenase: LOK61_07285; bifunctional aspartokinase / homoserine dehydrogenase 1: thrA. Alternatively: L-Homoserine + NADP+ <=> L-Aspartate 4-semialdehyde + NADPH + H+ (R01775, EC 1.1.1.3). Catalysed by homoserine dehydrogenase: LOK61_07285; bifunctional aspartokinase / homoserine dehydrogenase 1: thrA.
Step 4: L-Homoserine => O-Phospho-L-homoserine. ATP + L-Homoserine <=> ADP + O-Phospho-L-homoserine (R01771, EC 2.7.1.39). Catalysed by homoserine kinase: LOK61_19755.
Step 5: O-Phospho-L-homoserine => L-Threonine. O-Phospho-L-homoserine + H2O <=> L-Threonine + Orthophosphate (R01466, EC 4.2.3.1). Catalysed by threonine synthase: thrC (LOK61_19750).

Reaction sequence 6:
Step 1: D-Fructose 6-phosphate + D-Glyceraldehyde 3-phosphate <=> D-Erythrose 4-phosphate + D-Xylulose 5-phosphate (R01067, EC 2.2.1.1). Catalysed by transketolase: LOK61_12205, LOK61_12210.
Step 2: D-Erythrose 4-phosphate + D-Fructose 6-phosphate <=> Sedoheptulose 7-phosphate + D-Glyceraldehyde 3-phosphate. Sedoheptulose 7-phosphate + D-Glyceraldehyde 3-phosphate <=> D-Erythrose 4-phosphate + D-Fructose 6-phosphate (R08575, EC 2.2.1.2). Catalysed by transaldolase: fsa (LOK61_06670).
Step 3: Sedoheptulose 7-phosphate + D-Glyceraldehyde 3-phosphate <=> D-Ribose 5-phosphate + D-Xylulose 5-phosphate (R01641, EC 2.2.1.1). Catalysed by transketolase: LOK61_12205, LOK61_12210.
Step 4: D-Xylulose 5-phosphate <=> D-Ribulose 5-phosphate. D-Ribulose 5-phosphate <=> D-Xylulose 5-phosphate (R01529, EC 5.1.3.1). Catalysed by ribulose-phosphate 3-epimerase: rpe (LOK61_07565).
Step 5: D-Ribulose 5-phosphate <=> D-Ribose 5-phosphate. D-Ribose 5-phosphate <=> D-Ribulose 5-phosphate (R01056, EC 5.3.1.6). Catalysed by ribose 5-phosphate isomerase A: rpiA (LOK61_13440); ribose 5-phosphate isomerase B: rpiB (LOK61_19400).

Reaction sequence 7:
Step 1: D-Ribulose 5-phosphate + Formaldehyde <=> D-arabino-Hex-3-ulose 6-phosphate (R05338, EC 4.1.2.43). Catalysed by 3-hexulose-6-phosphate synthase: LOK61_01885.
Step 2: D-arabino-Hex-3-ulose 6-phosphate <=> D-Fructose 6-phosphate (R05339, EC 5.3.1.27). Catalysed by 6-phospho-3-hexuloisomerase: hxlB (LOK61_01880).
Step 3: D-Fructose 6-phosphate <=> D-Fructose 1,6-bisphosphate. ATP + D-Fructose 6-phosphate <=> ADP + D-Fructose 1,6-bisphosphate (R00756, EC 2.7.1.11). Catalysed by 6-phosphofructokinase 1: pfkA (LOK61_01475), pfkA (LOK61_16920).
Step 4: D-Fructose 1,6-bisphosphate <=> D-Glyceraldehyde 3-phosphate. D-Fructose 1,6-bisphosphate <=> Glycerone phosphate + D-Glyceraldehyde 3-phosphate (R01068, EC 4.1.2.13). Catalysed by fructose-bisphosphate aldolase, class I: LOK61_02825; fructose-bisphosphate aldolase, class II: fbaA (LOK61_11220).

Reaction sequence 8:
Step 1: Oxaloacetate + Acetyl-CoA => Citrate. Citrate + CoA <=> Acetyl-CoA + H2O + Oxaloacetate (R00351, EC 2.3.3.1). Catalysed by citrate synthase: LOK61_07705.
Step 2: Citrate => Isocitrate. Citrate <=> cis-Aconitate + H2O (R01325, EC 4.2.1.3). Catalysed by aconitate hydratase: LOK61_13685. Then: Isocitrate <=> cis-Aconitate + H2O (R01900, EC 4.2.1.3). Catalysed by aconitate hydratase: LOK61_13685. Alternatively: Citrate <=> Isocitrate (R01324, EC 4.2.1.3). Catalysed by aconitate hydratase: LOK61_13685.
Step 3: Isocitrate => 2-Oxoglutarate. Isocitrate + NADP+ <=> Oxalosuccinate + NADPH + H+ (R01899, EC 1.1.1.42). Catalysed by isocitrate dehydrogenase: LOK61_01725. Then: Oxalosuccinate <=> 2-Oxoglutarate + CO2 (R00268, EC 1.1.1.42). Catalysed by isocitrate dehydrogenase: LOK61_01725. Alternatively: Isocitrate + NADP+ <=> 2-Oxoglutarate + CO2 + NADPH + H+ (R00267, EC 1.1.1.42). Catalysed by isocitrate dehydrogenase: LOK61_01725.

Reaction sequence 9:
Step 1: L-Glutamate => L-Glutamyl 5-phosphate. ATP + L-Glutamate <=> ADP + L-Glutamyl 5-phosphate (R00239, EC 2.7.2.11). Catalysed by glutamate 5-kinase: proB (LOK61_17915).
Step 2: L-Glutamyl 5-phosphate => L-Glutamate 5-semialdehyde. L-Glutamate 5-semialdehyde + Orthophosphate + NADP+ <=> L-Glutamyl 5-phosphate + NADPH + H+ (R03313, EC 1.2.1.41). Catalysed by glutamate-5-semialdehyde dehydrogenase: LOK61_17920.
Step 3: L-Glutamate 5-semialdehyde => (S)-1-Pyrroline-5-carboxylate. L-Glutamate 5-semialdehyde <=> (S)-1-Pyrroline-5-carboxylate + H2O (R03314). Non-enzymatic.
Step 4: (S)-1-Pyrroline-5-carboxylate => L-Proline. L-Proline + NADP+ <=> (S)-1-Pyrroline-5-carboxylate + NADPH + H+ (R01251, EC 1.5.1.2). Catalysed by pyrroline-5-carboxylate reductase: proC (LOK61_19340).

Reaction sequence 10:
Step 1: L-Serine => O-Acetyl-L-serine. L-Serine + Acetyl-CoA <=> O-Acetyl-L-serine + CoA (R00586, EC 2.3.1.30). Catalysed by serine O-acetyltransferase: LOK61_08635.
Step 2: O-Acetyl-L-serine + Hydrogen sulfide => L-Cysteine. O-Acetyl-L-serine + Hydrogen sulfide <=> L-Cysteine + Acetate (R00897, EC 2.5.1.47). Catalysed by cysteine synthase: LOK61_04310.

Reaction sequence 11:
Step 1: L-Serine + L-Homocysteine => L-Cystathionine. L-Serine + L-Homocysteine <=> L-Cystathionine + H2O (R01290, EC 4.2.1.22). Catalysed by cystathionine beta-synthase: LOK61_10040.
Step 2: L-Cystathionine => L-Cysteine. L-Cystathionine + H2O <=> L-Cysteine + Ammonia + 2-Oxobutanoate (R01001, EC 4.4.1.1). Catalysed by cystathionine gamma-lyase: LOK61_08365.

Reaction sequence 12 (genes listed for only part of it):
Step 1: L-Aspartate => 4-Phospho-L-aspartate. Reaction R00480 (LOK61_05825, LOK61_08440, thrA), as in step 1 of reaction sequence 5.
Step 2: 4-Phospho-L-aspartate => L-Aspartate 4-semialdehyde. Reaction R02291 (LOK61_12445), as in step 2 of reaction sequence 5.
Step 3: L-Aspartate 4-semialdehyde => (2S,4S)-4-Hydroxy-2,3,4,5-tetrahydrodipicolinate. L-Aspartate 4-semialdehyde + Pyruvate <=> (2S,4S)-4-Hydroxy-2,3,4,5-tetrahydrodipicolinate + H2O (R10147, EC 4.3.3.7). Catalysed by 4-hydroxy-tetrahydrodipicolinate synthase: dapA (LOK61_01360), LOK61_06365.
Step 4: (2S,4S)-4-Hydroxy-2,3,4,5-tetrahydrodipicolinate => 2,3,4,5-Tetrahydrodipicolinate. 2,3,4,5-Tetrahydrodipicolinate + NAD+ + H2O <=> (2S,4S)-4-Hydroxy-2,3,4,5-tetrahydrodipicolinate + NADH + H+ (R04198, EC 1.17.1.8). Catalysed by 4-hydroxy-tetrahydrodipicolinate reductase: dapB (LOK61_12945). Alternatively: 2,3,4,5-Tetrahydrodipicolinate + NADP+ + H2O <=> (2S,4S)-4-Hydroxy-2,3,4,5-tetrahydrodipicolinate + NADPH + H+ (R04199, EC 1.17.1.8). Catalysed by 4-hydroxy-tetrahydrodipicolinate reductase: dapB.
Step 5: 2,3,4,5-Tetrahydrodipicolinate => N-Succinyl-2-L-amino-6-oxoheptanedioate. Succinyl-CoA + 2,3,4,5-Tetrahydrodipicolinate + H2O <=> CoA + N-Succinyl-2-L-amino-6-oxoheptanedioate (R04365, EC 2.3.1.117). Catalysed by 2,3,4,5-tetrahydropyridine-2,6-dicarboxylate N-succinyltransferase: LOK61_11320.
Step 6: N-Succinyl-2-L-amino-6-oxoheptanedioate => N-Succinyl-LL-2,6-diaminoheptanedioate. N-Succinyl-LL-2,6-diaminoheptanedioate + 2-Oxoglutarate <=> N-Succinyl-2-L-amino-6-oxoheptanedioate + L-Glutamate (R04475, EC 2.6.1.17). Catalysed by acetylornithine/N-succinyldiaminopimelate aminotransferase: LOK61_19320.
Step 7: N-Succinyl-LL-2,6-diaminoheptanedioate => LL-2,6-Diaminoheptanedioate. Reaction R02734. No gene is listed for this step.
Step 8: LL-2,6-Diaminoheptanedioate <=> meso-2,6-Diaminoheptanedioate (R02735, EC 5.1.1.7). Catalysed by diaminopimelate epimerase: dapF (LOK61_19440).
Step 9: meso-2,6-Diaminoheptanedioate => L-Lysine. meso-2,6-Diaminoheptanedioate <=> L-Lysine + CO2 (R00451, EC 4.1.1.20). Catalysed by diaminopimelate decarboxylase: lysA (LOK61_05830).

Reaction sequence 13 (genes listed for only part of it):
Step 1: L-Aspartate => 4-Phospho-L-aspartate. Reaction R00480 (LOK61_05825, LOK61_08440, thrA), as in step 1 of reaction sequence 5.
Step 2: 4-Phospho-L-aspartate => L-Aspartate 4-semialdehyde. Reaction R02291 (LOK61_12445), as in step 2 of reaction sequence 5.
Step 3: L-Aspartate 4-semialdehyde => L-Homoserine. Reaction R01773 (LOK61_07285, thrA), as in step 3 of reaction sequence 5. Alternatively: Reaction R01775 (LOK61_07285, thrA), as in step 3 of reaction sequence 5.
Step 4: L-Homoserine => O-Succinyl-L-homoserine. Succinyl-CoA + L-Homoserine <=> CoA + O-Succinyl-L-homoserine (R01777, EC 2.3.1.46). Catalysed by homoserine O-acetyltransferase/O-succinyltransferase: metX (LOK61_07280).
Step 5: O-Succinyl-L-homoserine => L-Cystathionine. O-Succinyl-L-homoserine + L-Cysteine <=> L-Cystathionine + Succinate (R03260, EC 2.5.1.48). Catalysed by cystathionine gamma-synthase: LOK61_07270.
Step 6: From the product of step 3: L-Homoserine => O-Phospho-L-homoserine. Reaction R01771 (LOK61_19755), as in step 4 of reaction sequence 5.
Step 7: O-Phospho-L-homoserine => L-Cystathionine. Reaction R13363. No gene is listed for this step.
Step 8: L-Cystathionine => L-Homocysteine. Reaction R01286. No gene is listed for this step.
Step 9: L-Homocysteine => L-Methionine. 5-Methyltetrahydrofolate + L-Homocysteine <=> Tetrahydrofolate + L-Methionine (R00946, EC 2.1.1.13). Catalysed by 5-methyltetrahydrofolate--homocysteine methyltransferase: metH (LOK61_19710). Alternatively: 5-Methyltetrahydropteroyltri-L-glutamate + L-Homocysteine <=> Tetrahydropteroyltri-L-glutamate + L-Methionine (R04405, EC 2.1.1.14). Catalysed by 5-methyltetrahydropteroyltriglutamate--homocysteine methyltransferase: metE (LOK61_17005).

Reaction sequence 14 (genes listed for only part of it):
Step 1: L-Glutamate => N-Acetyl-L-glutamate. Reaction R00259. No gene is listed for this step.
Step 2: N-Acetyl-L-glutamate => N-Acetyl-L-glutamate 5-phosphate. ATP + N-Acetyl-L-glutamate <=> ADP + N-Acetyl-L-glutamate 5-phosphate (R02649, EC 2.7.2.8). Catalysed by acetylglutamate kinase: argB (LOK61_19335).
Step 3: N-Acetyl-L-glutamate 5-phosphate => N-Acetyl-L-glutamate 5-semialdehyde. N-Acetyl-L-glutamate 5-semialdehyde + Orthophosphate + NADP+ <=> N-Acetyl-L-glutamate 5-phosphate + NADPH + H+ (R03443, EC 1.2.1.38). Catalysed by N-acetyl-gamma-glutamyl-phosphate reductase: argC (LOK61_19315).
Step 4: N-Acetyl-L-glutamate 5-semialdehyde => N-Acetylornithine. N-Acetylornithine + 2-Oxoglutarate <=> N-Acetyl-L-glutamate 5-semialdehyde + L-Glutamate (R02283, EC 2.6.1.11). Catalysed by acetylornithine/N-succinyldiaminopimelate aminotransferase: LOK61_19320.
Step 5: N-Acetylornithine + Carbamoyl phosphate => N-Acetyl-L-citrulline. Reaction R07245. No gene is listed for this step.
Step 6: N-Acetyl-L-citrulline => L-Citrulline. N-Acetyl-L-citrulline + H2O <=> Acetate + L-Citrulline (R09107, EC 3.5.1.16). Catalysed by acetylornithine deacetylase: LOK61_19345.
Step 7: L-Citrulline + L-Aspartate => N-(L-Arginino)succinate. ATP + L-Citrulline + L-Aspartate <=> AMP + Diphosphate + N-(L-Arginino)succinate (R01954, EC 6.3.4.5). Catalysed by argininosuccinate synthase: argG (LOK61_19310).
Step 8: N-(L-Arginino)succinate => L-Arginine + Fumarate. N-(L-Arginino)succinate <=> Fumarate + L-Arginine (R01086, EC 4.3.2.1). Catalysed by argininosuccinate lyase: argH (LOK61_19350).

Reaction sequence 15:
Step 1: Chorismate <=> Prephenate (R01715, EC 5.4.99.5). Catalysed by chorismate mutase: LOK61_08975.
Step 2: Prephenate => Phenylpyruvate. Prephenate <=> Phenylpyruvate + H2O + CO2 (R01373, EC 4.2.1.51). Catalysed by prephenate dehydratase: LOK61_08970.
Step 3: Phenylpyruvate => L-Phenylalanine. L-Phenylalanine + 2-Oxoglutarate <=> Phenylpyruvate + L-Glutamate (R00694, EC 2.6.1.1, 2.6.1.9). Catalysed by aspartate aminotransferase: LOK61_05920, LOK61_09005, LOK61_19355; histidinol-phosphate aminotransferase: hisC.

Reaction sequence 16:
Step 1: Chorismate => Prephenate. Reaction R01715 (LOK61_08975), as in step 1 of reaction sequence 15.
Step 2: Prephenate => 3-(4-Hydroxyphenyl)pyruvate. Prephenate + NADP+ <=> 3-(4-Hydroxyphenyl)pyruvate + CO2 + NADPH + H+ (R01730, EC 1.3.1.13). Catalysed by prephenate dehydrogenase (NADP+): LOK61_14095.
Step 3: 3-(4-Hydroxyphenyl)pyruvate => L-Tyrosine. L-Tyrosine + 2-Oxoglutarate <=> 3-(4-Hydroxyphenyl)pyruvate + L-Glutamate (R00734, EC 2.6.1.1, 2.6.1.9). Catalysed by aspartate aminotransferase: LOK61_05920, LOK61_09005, LOK61_19355; histidinol-phosphate aminotransferase: hisC.

Reaction sequence 17 (genes listed for only part of it):
Step 1: Pyruvate => (R)-2-Methylmalate. Reaction R07399. No gene is listed for this step.
Step 2: (R)-2-Methylmalate => 2-Methylmaleate. (R)-2-Methylmalate <=> 2-Methylmaleate + H2O (R03896, EC 4.2.1.35). Catalysed by 3-isopropylmalate/(R)-2-methylmalate dehydratase large subunit: leuC (LOK61_12810); 3-isopropylmalate/(R)-2-methylmalate dehydratase small subunit: leuD (LOK61_12825).
Step 3: 2-Methylmaleate => D-erythro-3-Methylmalate. 2-Methylmaleate + H2O <=> D-erythro-3-Methylmalate (R03898, EC 4.2.1.35). Catalysed by 3-isopropylmalate/(R)-2-methylmalate dehydratase large subunit: leuC; 3-isopropylmalate/(R)-2-methylmalate dehydratase small subunit: leuD.
Step 4: D-erythro-3-Methylmalate => 2-Oxobutanoate. 2-Oxobutanoate + CO2 + NADH + H+ <=> D-erythro-3-Methylmalate + NAD+ (R00994, EC 1.1.1.85). Catalysed by 3-isopropylmalate dehydrogenase: leuB (LOK61_12835).

Reaction sequence 18 (genes listed for only part of it):
Step 1: 3-Phospho-D-glycerate <=> 3-Phosphonooxypyruvate. 3-Phospho-D-glycerate + NAD+ <=> 3-Phosphonooxypyruvate + NADH + H+ (R01513, EC 1.1.1.95). Catalysed by D-3-phosphoglycerate dehydrogenase / 2-oxoglutarate reductase: LOK61_07550, LOK61_18710, LOK61_19100.
Step 2: 3-Phosphonooxypyruvate <=> O-Phospho-L-serine. O-Phospho-L-serine + 2-Oxoglutarate <=> 3-Phosphonooxypyruvate + L-Glutamate (R04173, EC 2.6.1.52). Catalysed by phosphoserine aminotransferase: serC (LOK61_04225), serC (LOK61_07555).
Step 3: O-Phospho-L-serine => L-Serine. Reaction R00582. No gene is listed for this step.

Further reactions:
* 2-Dehydro-3-deoxy-D-arabino-heptonate 7-phosphate => 3-Dehydroquinate. 2-Dehydro-3-deoxy-D-arabino-heptonate 7-phosphate <=> 3-Dehydroquinate + Orthophosphate (R03083, EC 4.2.3.4). Catalysed by 3-dehydroquinate synthase: aroB (LOK61_08955).
* 3-Dehydroquinate => 3-Dehydroshikimate. 3-Dehydroquinate <=> 3-Dehydroshikimate + H2O (R03084, EC 4.2.1.10). Catalysed by 3-dehydroquinate dehydratase II: aroQ (LOK61_06845).
* Shikimate 3-phosphate => 5-O-(1-Carboxyvinyl)-3-phosphoshikimate. Phosphoenolpyruvate + Shikimate 3-phosphate <=> Orthophosphate + 5-O-(1-Carboxyvinyl)-3-phosphoshikimate (R03460, EC 2.5.1.19). Catalysed by 3-phosphoshikimate 1-carboxyvinyltransferase: aroA (LOK61_08980).
* 5-O-(1-Carboxyvinyl)-3-phosphoshikimate => Chorismate. 5-O-(1-Carboxyvinyl)-3-phosphoshikimate <=> Chorismate + Orthophosphate (R01714, EC 4.2.3.5). Catalysed by chorismate synthase: aroC (LOK61_08985).
* L-Threonine => 2-Oxobutanoate. L-Threonine <=> 2-Oxobutanoate + Ammonia (R00996, EC 4.3.1.19). Catalysed by threonine dehydratase: ilvA (LOK61_12845).
* L-Methionine => S-Adenosyl-L-methionine. Orthophosphate + Diphosphate + S-Adenosyl-L-methionine <=> ATP + L-Methionine + H2O (R00177, EC 2.5.1.6). Catalysed by S-adenosylmethionine synthetase: metK (LOK61_16580).
* N-Acetylornithine => L-Ornithine. N-Acetylornithine + H2O <=> Acetate + L-Ornithine (R00669, EC 3.5.1.16). Catalysed by acetylornithine deacetylase: LOK61_19345.
* L-Arogenate => L-Phenylalanine. L-Arogenate <=> L-Phenylalanine + H2O + CO2 (R00691, EC 4.2.1.51). Catalysed by prephenate dehydratase: LOK61_08970.
* D-Ribose 5-phosphate => 5-Phospho-alpha-D-ribose 1-diphosphate. ATP + D-Ribose 5-phosphate <=> AMP + 5-Phospho-alpha-D-ribose 1-diphosphate (R01049, EC 2.7.6.1). Catalysed by ribose-phosphate pyrophosphokinase: LOK61_20325.
* 3-Methyl-2-oxobutanoic acid => alpha-Isopropylmalate. alpha-Isopropylmalate + CoA <=> Acetyl-CoA + 3-Methyl-2-oxobutanoic acid + H2O (R01213, EC 2.3.3.13). Catalysed by 2-isopropylmalate synthase: LOK61_12840.
* alpha-Isopropylmalate => (2R,3S)-3-Isopropylmalate. (2R,3S)-3-Isopropylmalate <=> alpha-Isopropylmalate (R10170, EC 4.2.1.33). Catalysed by 3-isopropylmalate/(R)-2-methylmalate dehydratase large subunit: leuC; 3-isopropylmalate/(R)-2-methylmalate dehydratase small subunit: leuD.
* (2R,3S)-3-Isopropylmalate => 4-Methyl-2-oxopentanoate. (2R,3S)-3-Isopropylmalate + NAD+ <=> 4-Methyl-2-oxopentanoate + CO2 + NADH + H+ (R10052, EC 1.1.1.85). Catalysed by 3-isopropylmalate dehydrogenase: leuB.
* L-Aspartate <=> Oxaloacetate. L-Aspartate + 2-Oxoglutarate <=> Oxaloacetate + L-Glutamate (R00355, EC 2.6.1.1). Catalysed by aspartate aminotransferase: LOK61_05920, LOK61_09005, LOK61_19355.
* L-Glutamate => L-Glutamine. ATP + L-Glutamate + Ammonia <=> ADP + Orthophosphate + L-Glutamine (R00253, EC 6.3.1.2). Catalysed by glutamine synthetase: LOK61_10390, LOK61_20410.
* L-Glutamine => L-Glutamate. 2 L-Glutamate + NADP+ <=> L-Glutamine + 2-Oxoglutarate + NADPH + H+ (R00114, EC 1.4.1.13). Catalysed by glutamate synthase (NADPH) large chain: gltB (LOK61_06680); glutamate synthase (NADPH) small chain: LOK61_06685.
* L-Threonine <=> Glycine. L-Threonine <=> Glycine + Acetaldehyde (R00751, EC 4.1.2.48). Catalysed by threonine aldolase: LOK61_01490.
* Glycine <=> L-Serine. 5,10-Methylenetetrahydrofolate + Glycine + H2O <=> Tetrahydrofolate + L-Serine (R00945, EC 2.1.2.1). Catalysed by glycine hydroxymethyltransferase: LOK61_15885.
* L-Serine => Pyruvate. L-Serine <=> Pyruvate + Ammonia (R00220, EC 4.3.1.17, 4.3.1.19). Catalysed by L-serine dehydratase: LOK61_17510; threonine dehydratase: ilvA.
* (S)-1-Pyrroline-5-carboxylate => L-Proline. L-Proline + NAD+ <=> (S)-1-Pyrroline-5-carboxylate + NADH + H+ (R01248, EC 1.5.1.2). Catalysed by pyrroline-5-carboxylate reductase: proC.
* O-Phospho-L-serine => L-Cysteine. O-Phospho-L-serine + Hydrogen sulfide <=> L-Cysteine + Orthophosphate (R07274, EC 2.5.1.47). Catalysed by cysteine synthase: LOK61_04310.
* L-Phenylalanine => L-Tyrosine. Tetrahydrobiopterin + L-Phenylalanine + Oxygen <=> Dihydrobiopterin + L-Tyrosine + H2O (R01795, EC 1.14.16.1). Catalysed by phenylalanine-4-hydroxylase: LOK61_02145.
* O-Acetyl-L-serine => S-Sulfo-L-cysteine. O-Acetyl-L-serine + Thiosulfate <=> S-Sulfo-L-cysteine + Acetate (R03132, EC 2.5.1.144). Catalysed by S-sulfo-L-cysteine synthase (O-acetyl-L-serine-dependent): cysM (LOK61_08640).
* L-Histidinol => L-Histidine. L-Histidinol + 2 NAD+ + H2O <=> L-Histidine + 2 NADH + 2 H+ (R01158, EC 1.1.1.23). Catalysed by histidinol dehydrogenase: hisD.
* L-Leucine <=> 4-Methyl-2-oxopentanoate. L-Leucine + 2-Oxoglutarate <=> 4-Methyl-2-oxopentanoate + L-Glutamate (R01090, EC 2.6.1.42). Catalysed by branched-chain amino acid aminotransferase: ilvE, LOK61_18725.

This pathway is Biosynthesis of amino acids - Pedobacter mucosus.
KEGG pathway pmuo01230
Class: Pathway map

This map presents a modular architecture of the biosynthesis pathways of twenty amino acids, which may be viewed as consisting of the core part and its extensions. The core part is the KEGG module for conversion of three-carbon compounds from glyceraldehyde-3P to pyruvate, together with the pathways around serine and glycine. This KEGG module is the most conserved one in the KEGG MODULE database and is found in almost all the completely sequenced genomes. The extensions are the pathways containing the reaction modules RM001, RM033, RM032, and RM002 for biosynthesis of branched-chain amino acids (left) and basic amino acids (bottom), and the pathways for biosynthesis of histidine and aromatic amino acids (top right). It is interesting to note that the so-called essential amino acids that cannot be synthesized in human and other organisms generally appear in these extensions. Furthermore, the bottom extension of basic amino acids appears to be most divergent containing multiple pathways for lysine biosynthesis and multiple gene sets for arginine biosynthesis.

Modules complete in this genome:
* Valine/isoleucine biosynthesis, pyruvate => valine / 2-oxobutanoate => isoleucine (M00019)
* Cysteine biosynthesis, serine => cysteine (M00021)
* Tryptophan biosynthesis, chorismate => tryptophan (M00023)
* Histidine biosynthesis, PRPP => histidine (M00026)
* Cysteine biosynthesis, homocysteine + serine => cysteine (M00338)
* Formaldehyde assimilation, ribulose monophosphate pathway (M00345)
* Citrate cycle, first carbon oxidation, oxaloacetate => 2-oxoglutarate (M00010)
* Glycolysis, core module involving three-carbon compounds (M00002)
* PRPP biosynthesis, ribose-5P => PRPP (M00005)
* Pentose phosphate pathway, non-oxidative phase, fructose-6P => ribose-5P (M00007)
* Proline biosynthesis, glutamate => proline (M00015)
* Threonine biosynthesis, aspartate => homoserine => threonine (M00018)
* Isoleucine biosynthesis, threonine => 2-oxobutanoate => isoleucine (M00570)
* Pentose phosphate pathway, archaea, fructose-6P => ribose-5P (M00580)
* Leucine biosynthesis, 2-oxoisovalerate => 2-oxoisocaproate (M00432)
